One subsystem of Psychrobacter_cryohalolentis_S24_bc20_testmultiplegenomes (TheMEMOLab/SalmonMicrobialGenomeAtlas_SMGA), a genome-scale metabolic model of Psychrobacter cryohalolentis: 9 reactions and 11 genes.
The model file names no subsystems; reactions are grouped by the subsystem or pathway that their identifiers have in BiGG, VMH, KEGG or MetaCyc, so a group may be only a fragment of its pathway.

reaction | equation | compartment | EC | gene rule | PMID
2S 3R 3 hydroxybutane 1 2 3 tricarboxylate pyruvate lyase succinate forming | Methylisocitrate ⇌ Pyruvate + Succinate | cytosol | 4.1.3.30 | Psychrobacter_cryohalolentis_S24_bc20__testmultiplegenomes.RAST.CDS.1443 | -
Propanoate CoA ligase ADP forming | ATP + CoA + Propionate (n-C3:0) → ADP + Phosphate + Propanoyl-CoA | cytosol | 6.2.1.13 | Psychrobacter_cryohalolentis_S24_bc20__testmultiplegenomes.RAST.CDS.1649 | -
propanoyl CoA phosphate propanoyltransferase | Phosphate + Propanoyl-CoA ⇌ CoA + Propanoyl phosphate | cytosol | 2.3.1.-, 2.3.1.222, 2.3.1.8 | Psychrobacter_cryohalolentis_S24_bc20__testmultiplegenomes.RAST.CDS.241 | -
propanoyl CoA oxaloacetate C propanoyltransferase thioester hydrolysing 1 carboxyethyl forming | H2O + Oxaloacetate + Propanoyl-CoA → H+ + CoA + 2-Methylcitrate | cytosol | 2.3.3.5, 4.1.3.31 | Psychrobacter_cryohalolentis_S24_bc20__testmultiplegenomes.RAST.CDS.1442 | -
2 Hydroxybutane 1 2 3 tricarboxylate hydro lyase | 2-Methylcitrate ⇌ H2O + Cis-2-Methylaconitate | cytosol | 4.2.1.79 | Psychrobacter_cryohalolentis_S24_bc20__testmultiplegenomes.RAST.CDS.1433 | -
2S 3R 3 Hydroxybutane 1 2 3 tricarboxylate hydro lyase | Methylisocitrate ⇌ H2O + Cis-2-Methylaconitate | cytosol | 4.2.1.99 | Psychrobacter_cryohalolentis_S24_bc20__testmultiplegenomes.RAST.CDS.819 | -
Propionyladenylate CoA propionyltransferase | CoA + Propinol adenylate → H+ + AMP + Propanoyl-CoA | cytosol | 6.2.1.1, 6.2.1.17 | Psychrobacter_cryohalolentis_S24_bc20__testmultiplegenomes.RAST.CDS.216 | -
Propane 1 3 diol NAD plus 1 oxidoreductase | H+ + NADH + Propanal ⇌ NAD+ + 1-Propanol | cytosol | 1.1.1.1, 1.1.1.202 | Psychrobacter_cryohalolentis_S24_bc20__testmultiplegenomes.RAST.CDS.1553 or Psychrobacter_cryohalolentis_S24_bc20__testmultiplegenomes.RAST.CDS.2579 or Psychrobacter_cryohalolentis_S24_bc20__testmultiplegenomes.RAST.CDS.983 | -
R02528 | H+ + NADPH + Methylglyoxal ⇌ NADP+ + Acetol cytosol | cytosol | 1.1.1.- | Psychrobacter_cryohalolentis_S24_bc20__testmultiplegenomes.RAST.CDS.1130 | -

Subsystem: Propanoate metabolism